Cardiolipin Biosynthesis CL(16:0/18:0/18:0/22:6(4Z,7Z,10Z,13Z,16Z,19Z)) (SMP0092592, PW093613)

Organism: Rattus norvegicus
Category: Metabolic

Description:
Cardiolipin (CL) is an important component of the inner mitochondrial membrane where it constitutes about 20% of the total lipid composition. It is essential for the optimal function of numerous enzymes that are involved in mitochondrial energy metabolism (Wikipedia). Cardiolipin biosynthesis occurs mainly in the mitochondria, but there also exists an alternative synthesis route for CDP-diacylglycerol that takes place in the endoplasmic reticulum. This second route may supplement this pathway. All membrane-localized enzymes are coloured dark green in the image. First, dihydroxyacetone phosphate (or glycerone phosphate) from glycolysis is used by the cytosolic enzyme glycerol-3-phosphate dehydrogenase [NAD(+)] to synthesize sn-glycerol 3-phosphate. Second, the mitochondrial outer membrane enzyme glycerol-3-phosphate acyltransferase esterifies an acyl-group to the sn-1 position of sn-glycerol 3-phosphate to form 1-acyl-sn-glycerol 3-phosphate (lysophosphatidic acid or LPA). Third, the enzyme 1-acyl-sn-glycerol-3-phosphate acyltransferase converts LPA into phosphatidic acid (PA or 1,2-diacyl-sn-glycerol 3-phosphate) by esterifying an acyl-group to the sn-2 position of the glycerol backbone. PA is then transferred to the inner mitochondrial membrane to continue cardiolipin synthesis. Fourth, magnesium-dependent phosphatidate cytidylyltransferase catalyzes the conversion of PA into CDP-diacylglycerol. Fifth, CDP-diacylglycerol--glycerol-3-phosphate 3-phosphatidyltransferase synthesizes phosphatidylglycerophosphate (PGP). Sixth, phosphatidylglycerophosphatase and protein-tyrosine phosphatase dephosphorylates PGP to form phosphatidylglycerol (PG). Last, cardiolipin synthase catalyzes the synthesis of cardiolipin by transferring a phosphatidyl group from a second CDP-diacylglycerol to PG. It requires a divalent metal cation cofactor.

Reactions and transport:
1. NADH + Dihydroxyacetone phosphate + Hydrogen Ion => NAD + Glycerol 3-phosphate; catalysed by Glycerol-3-phosphate dehydrogenase [NAD(+)], cytoplasmic (Gpd1l)
2. Palmityl-CoA + Glycerol 3-phosphate => Coenzyme A + LPA(16:0/0:0); catalysed by Glycerol-3-phosphate acyltransferase 2, mitochondrial (Gpat2)
3. Stearoyl-CoA + LPA(16:0/0:0) => Coenzyme A + PA(16:0/18:0); catalysed by 1-acylglycerol-3-phosphate O-acyltransferase 1
4. Transport: PA(16:0/18:0) [Mitochondrial Outer Membrane] => PA(16:0/18:0) [Mitochondrial Inner Membrane]
5. Cytidine triphosphate + PA(16:0/18:0) => CDP-DG(16:0/18:0) + Pyrophosphate; catalysed by Phosphatidate cytidylyltransferase (Cds2); EC 2.7.7.41
6. CDP-DG(16:0/18:0) + Glycerol 3-phosphate => Cytidine monophosphate + PGP(16:0/18:0); catalysed by CDP-diacylglycerol--glycerol-3-phosphate 3-phosphatidyltransferase (Pgs1); EC 2.7.8.5
7. Water + PGP(16:0/18:0) => PG(16:0/18:0) + Phosphate; catalysed by Phosphatidylglycerophosphatase and protein-tyrosine phosphatase 1 (Ptpmt1)
8. CDP-DG(18:0/22:6(4Z,7Z,10Z,13Z,16Z,19Z)) + PG(16:0/18:0) => Cytidine monophosphate + CL(16:0/18:0/18:0/22:6(4Z,7Z,10Z,13Z,16Z,19Z)); catalysed by Cardiolipin synthase (CMP-forming) (Crls1)

Linked pathways:
Glycolysis via Dihydroxyacetone phosphate

Proteins:
Phosphatidate cytidylyltransferase (Cds2, G3V8W2); Phosphatidylglycerophosphatase and protein-tyrosine phosphatase 1 (Ptpmt1, G3V7B6); CDP-diacylglycerol--glycerol-3-phosphate 3-phosphatidyltransferase (Pgs1, D4A5W8); Cardiolipin synthase (CMP-forming) (Crls1, Q5U2V5); Glycerol-3-phosphate dehydrogenase [NAD(+)] (Gpd1l, D3ZAP9); Glycerol-3-phosphate acyltransferase 2, mitochondrial (Gpat2, D3ZI76); 1-acylglycerol-3-phosphate O-acyltransferase 1

Metabolites:
CDP-DG(16:0/18:0); CDP-DG(18:0/22:6(4Z,7Z,10Z,13Z,16Z,19Z)); CL(16:0/18:0/18:0/22:6(4Z,7Z,10Z,13Z,16Z,19Z)); Coenzyme A; Cytidine monophosphate; Cytidine triphosphate; Dihydroxyacetone phosphate; Glycerol 3-phosphate; Hydrogen Ion; LPA(16:0/0:0); NAD; NADH; PA(16:0/18:0); PG(16:0/18:0); PGP(16:0/18:0); Palmityl-CoA; Phosphate; Pyrophosphate; Stearoyl-CoA; Water